One subsystem of EMBL GEMs Alistipes timonensis JC136 DSM 25383, a genome-scale metabolic model of Alistipes timonensis JC136 DSM 25383: 7 reactions and 7 genes.
The model file names no subsystems; reactions are grouped by the subsystem or pathway that their identifiers have in BiGG, VMH, KEGG or MetaCyc, so a group may be only a fragment of its pathway.

- L-Alanine <-> D-Alanine in the cytosol. Alanine racemase (EC 5.1.1.1), encoded by alr.
- 2-Oxoglutarate + L-Alanine <-> L-Glutamate + Pyruvate in the cytosol. L-alanine transaminase (EC 2.6.1.2), encoded by BLU78_RS13625 or BLU78_RS09935.
- 2-Oxoglutarate + L-Aspartate <-> L-Glutamate + Oxaloacetate in the cytosol. Aspartate transaminase (EC 2.6.1.1), encoded by BLU78_RS01965 or BLU78_RS13625 or BLU78_RS09935.
- L-Asparagine + H2O -> L-Aspartate + Ammonium in the periplasm. L-asparaginase (EC 3.5.1.38), encoded by BLU78_RS06210.
- L-Asparagine + H2O -> L-Aspartate + Ammonium in the cytosol. L-asparaginase (EC 3.5.1.38), encoded by BLU78_RS06210.
- L-Aspartate + ATP + Ammonium -> AMP + L-Asparagine + H+ + Diphosphate in the cytosol. Asparagine synthetase (EC 6.3.1.1), encoded by asnA.
- L-Aspartate -> Fumarate + Ammonium in the cytosol. L-aspartase (EC 4.3.1.1), encoded by aspA.

Genes: alr, BLU78_RS13625, BLU78_RS09935, BLU78_RS06210, asnA, aspA, BLU78_RS01965

Subsystem: Alanine and Aspartate Metabolism